Phospholipid Biosynthesis in an organism or community that the file does not name
Subsystem of iNdis (maureencarey/paradigm), a genome-scale metabolic model of an organism or community that the file does not name. It holds 8 reactions.
The model file names no subsystems; reactions are grouped by the subsystem or pathway that their identifiers have in BiGG, VMH, KEGG or MetaCyc, so a group may be only a fragment of its pathway.

1. 1 phosphatidylinositol 3 5 bisphosphate 5 phosphatase  yeast specific
   H2O + 0.01 1 Phosphatidyl D myo inositol 3 5 bisphosphate yeast specific -> Phosphate + 0.01 Phosphatidyl 1D myo 3 inositol yeast specific  (cytoplasm)
   MetaNetX MNXR143281

2. Diacylglycerol cholinephosphotransferase  yeast specific
   0.01 1 2 Diacylglycerol yeast specific + CDPcholine -> CMP + H+ + 0.01 Phosphatidylcholine yeast specific  (cytoplasm)
   MetaNetX MNXR142718

3. Ethanolaminephosphotransferase  yeast specific
   0.01 1 2 Diacylglycerol yeast specific + CDPethanolamine -> CMP + H+ + 0.01 Phosphatidylethanolamine yeast specific  (cytoplasm)
   MetaNetX MNXR142836

4. 1 phosphatidylinositol 4 5 bisphosphate 5 phosphatase  yeast specific
   H2O + 0.01 1 Phosphatidyl D myo inositol 4 5 bisphosphate yeast specific -> Phosphate + 0.01 Phosphatidyl 1D myo 4 inositol yeast specific  (cytoplasm)
   MetaNetX MNXR143284

5. CDP Diacylglycerol synthetase  yeast specific
   CTP + H+ + 0.01 Phosphatidate yeast specific -> 0.01 CDPdiacylglycerol yeast specific + Diphosphate  (cytoplasm)
   MetaNetX MNXR142725

6. Phosphatidylinositol synthase  yeast specific
   0.01 CDPdiacylglycerol yeast specific + Myo-Inositol -> CMP + H+ + 0.01 Phosphatidyl 1D myo inositol yeast specific  (cytoplasm)
   MetaNetX MNXR143289

7. 1 phosphatidylinositol 3 kinase  yeast specific
   ATP + 0.01 Phosphatidyl 1D myo inositol yeast specific -> ADP + H+ + 0.01 Phosphatidyl 1D myo 3 inositol yeast specific  (cytoplasm)
   MetaNetX MNXR143287

8. Phosphatidylinositol 4 kinase  yeast specific
   ATP + 0.01 Phosphatidyl 1D myo inositol yeast specific -> ADP + H+ + 0.01 Phosphatidyl 1D myo 4 inositol yeast specific  (cytoplasm)
   MetaNetX MNXR143288